# Monobactam biosynthesis - Methanococcus maripaludis C7
KEGG pathway mmz00261
Organism: Methanococcus maripaludis C7 (Prokaryotes > Archaea > Methanobacteriota > Methanococcus)
Projected from a reference pathway through KEGG orthologs, so not all of it need apply to this organism.
Class: Metabolism > Biosynthesis of other secondary metabolites

## Reactions
* L-Aspartate => 4-Phospho-L-aspartate. ATP + L-Aspartate <=> ADP + 4-Phospho-L-aspartate (R00480, EC 2.7.2.4). Catalysed by aspartate kinase: MmarC7_0259.
* Pyruvate + L-Aspartate 4-semialdehyde => (2S,4S)-4-Hydroxy-2,3,4,5-tetrahydrodipicolinate. L-Aspartate 4-semialdehyde + Pyruvate <=> (2S,4S)-4-Hydroxy-2,3,4,5-tetrahydrodipicolinate + H2O (R10147, EC 4.3.3.7). Catalysed by 4-hydroxy-tetrahydrodipicolinate synthase: MmarC7_1597.
* (2S,4S)-4-Hydroxy-2,3,4,5-tetrahydrodipicolinate => 2,3,4,5-Tetrahydrodipicolinate. 2,3,4,5-Tetrahydrodipicolinate + NAD+ + H2O <=> (2S,4S)-4-Hydroxy-2,3,4,5-tetrahydrodipicolinate + NADH + H+ (R04198, EC 1.17.1.8). Catalysed by 4-hydroxy-tetrahydrodipicolinate reductase: MmarC7_0170.
* (2S,4S)-4-Hydroxy-2,3,4,5-tetrahydrodipicolinate => 2,3,4,5-Tetrahydrodipicolinate. 2,3,4,5-Tetrahydrodipicolinate + NADP+ + H2O <=> (2S,4S)-4-Hydroxy-2,3,4,5-tetrahydrodipicolinate + NADPH + H+ (R04199, EC 1.17.1.8). Catalysed by 4-hydroxy-tetrahydrodipicolinate reductase: MmarC7_0170.

## Other genes on the map
* MmarC7_0636: aspartate-semialdehyde dehydrogenase [K00133; EC 1.2.1.11]
